B_longum_subsp_infantis (behzadk/ParaGEM): genome-scale metabolic model of an organism or community that the file does not name
File B_longum_subsp_infantis.xml in the GitHub repository behzadk/ParaGEM.

The model has 1051 reactions, 796 metabolites and 484 genes. Metabolites by compartment: cytosol 554, extracellular space 137, periplasm 105.
The model file names no subsystems; reactions are grouped by the subsystem or pathway that their identifiers have in BiGG, VMH, KEGG or MetaCyc, so a group may be only a fragment of its pathway.

Subsystems (reactions, genes):
- Exchange and demand reactions: 138, 0
- Transport: 88, 61
- Transport, Inner Membrane: 76, 55
- Cofactor and Prosthetic Group Biosynthesis: 73, 52
- Cell Envelope Biosynthesis: 57, 27
- Alternate Carbon Metabolism: 57, 44
- Nucleotide Salvage Pathway: 55, 30
- Transport, Outer Membrane Porin: 46, 2
- Transport, extracellular: 33, 16
- Glycerophospholipid metabolism: 31, 7
- Methionine Metabolism: 21, 14
- Purine and Pyrimidine Biosynthesis: 20, 23
- Inorganic Ion Transport and Metabolism: 20, 11
- Glycolysis / Gluconeogenesis: 19, 21
- Tyrosine, Tryptophan, and Phenylalanine Metabolism: 19, 22
- Arginine and proline metabolism: 18, 14
- Valine, leucine, and isoleucine metabolism: 15, 11
- Reactions with no subsystem: 12, 9
- Folate Metabolism: 12, 8
- Lipids: 11, 0
- Threonine and Lysine Metabolism: 11, 14
- Cysteine Metabolism: 10, 10
- Histidine metabolism: 10, 9
- Citric Acid Cycle: 9, 7
- Pentose phosphate pathway: 8, 7
- Cell wall: 8, 0
- Pyruvate metabolism: 7, 7
- Membrane Lipid Metabolism: 7, 1
- Glycine and Serine Metabolism: 7, 9
- Oxidative Phosphorylation: 7, 8
- Fatty acid synthesis: 7, 0
- Murein Recycling: 6, 6
- Alanine and Aspartate Metabolism: 6, 9
- Polyprenyl Metabolism: 5, 2
- NAD Metabolism: 5, 2
- Methylglyoxal Metabolism: 4, 6
- Carbohydrates and related molecules: 4, 3
- Aromatic Compound degradation: 4, 0
- Galactose metabolism: 4, 4
- Xylan Metabolism: 4, 1
- Transport, Outer Membrane: 3, 1
- Fatty Acid Metabolism: 3, 0
- Glutamate metabolism: 3, 3
- Murein Biosynthesis: 3, 3
- Amino acids and related molecules: 3, 2
- Anaplerotic Reactions: 3, 4
- PHAs Metabolism: 2, 0
- Nucleotide Metabolism: 2, 2
- Glycerolipid metabolism: 2, 3
- Starch and sucrose metabolism: 2, 4
- Glycerolipid Synthesis: 2, 1
- Pyrimidine metabolism: 2, 1
- Secondary transporters: 2, 0
- Purine metabolism: 2, 1
- Folate biosynthesis: 2, 1
- Riboflavin metabolism: 2, 2
- Fatty Acid Degradation: 2, 0
- Fatty acid activation: 2, 2
- Glucan Metabolism: 2, 1
- Nitrogen metabolism: 2, 1
- Glycine, serine, alanine, and threonine metabolism: 2, 2
- Vitamins and Cofactor Biosynthesis: 2, 2
- Biomass and maintenance functions: 2, 2
- Amino Acid Metabolism: 2, 4
- TCA cycle: 2, 2
- Gluconeogenesis: 2, 0
- Respiration: 2, 2
- Sulfur metabolism: 2, 0
- Aminosugars metabolism: 1, 1
- Carbohydrate Metabolism: 1, 1
- Alternate Carbon, Butanediol Metabolism: 1, 0
- Pyruvate Met: 1, 1
- Nucleotides: 1, 1
- Coenzymes and prosthetic groups: 1, 1
- Purine metabolism (De novo): 1, 2
- Redox Metabolism: 1, 1
- Starch metabolism: 1, 1
- Cellulose Metabolism: 1, 0
- Teichoic acid biosynthesis: 1, 1
- DGLU transport: 1, 0
- Glyoxylate Metabolism: 1, 1
- Glycogen Metabolism: 1, 1
- Butanoate metabolism: 1, 1
- Tyrosine metabolism: 1, 1
- Central Metabolism: 1, 0
- Laminarine Metabolism: 1, 1
- Photosynthesis: 1, 1
- Inositol phosphate metabolism: 1, 0
- Nicotinate and nicotinamide metabolism: 1, 1
- Nucleotides and nucleic acids: 1, 1
- Raffinose Metabolism: 1, 2
- Alternate Carbon source: 1, 1
- Fructose and mannose metabolism: 1, 1
- Glycogen and sucrose metabolism: 1, 0
- Glyoxylate and dicarboxylate metabolism: 1, 0
- Oxidoreduction of electron transfer metabolites: 1, 0
- Phosphate and sulfur: 1, 1
- Cell wall biosynthesis: 1, 0
- Cofactor and Prosthetic Group Metabolism: 1, 2
- ATP-driven transport: 1, 5
- Nucleotide interconversion: 1, 0
- Thiamine metabolism: 1, 1
- Tryptophan metabolism: 1, 2

Biomass reaction Biomass reaction: 0.0002165 10-Formyltetrahydrofolate + 0.498716 L-Alanine + 0.0002165 S-Adenosyl-L-methionine + 0.28717 L-Arginine + 0.234029 L-Asparagine + 0.234029 L-Aspartate + 52.5472 ATP + 0.00505328 Calcium + 0.00505328 Chloride + 0.00055921 Coenzyme A + 9.70851e-05 Co2+ + 0.129616 CTP + 0.000688333 Cu2+ + 0.0889105 L-Cysteine + 0.0254033 DATP + 0.0262295 DCTP + 0.0262295 DGTP + 0.0254033 DTTP + 0.0002165 Flavin adenine dinucleotide oxidized + 0.00651927 Fe2+ + 0.00758041 Fe3+ + 0.255489 L-Glutamine + 0.255489 L-Glutamate + 0.59478 Glycine + 0.000970851 Glycerol teichoic acid n45 unlinked unsubstituted + 0.000970851 Glycerol teichoic acid n45 unlinked D ala substituted + 0.000970851 Glycerol teichoic acid n45 unlinked glucose substituted + 0.208826 GTP + 47.1848 H2O + 0.0919765 L-Histidine + 0.28206 L-Isoleucine + 0.189503 Potassium + 0.437399 L-Leucine + 4.85426e-05 Lipoteichoic acid n24 linked glucose substituted + 4.85426e-05 Lipoteichoic acid n24 linked N acetyl D glucosamine + 4.85426e-05 Lipoteichoic acid n24 linked D alanine substituted + 4.85426e-05 Lipoteichoic acid n24 linked unsubstituted + 0.333158 L-Lysine + 0.149206 L-Methionine + 0.00842213 Magnesium + 0.0002165 5,10-Methylenetetrahydrofolate + 0.000670858 Mn2+ + 9.70851e-05 Menaquinol 8 + 0.00177763 Nicotinamide adenine dinucleotide + 0.00043397 Nicotinamide adenine dinucleotide phosphate + 0.00970851 Peptidoglycan subunit of Bacillus subtilis + 0.179865 L-Phenylalanine + 0.214611 L-Proline + 0.0002165 Pyridoxal 5'-phosphate + 0.0002165 Riboflavin + 0.209502 L-Serine + 0.00421155 Sulfate + 0.0002165 5,6,7,8-Tetrahydrofolate + 0.0002165 Thiamine diphosphate + 0.246292 L-Threonine + 0.0551861 L-Tryptophan + 0.133876 L-Tyrosine + 0.139904 UTP + 0.410827 L-Valine + 0.00033106 Zinc => 52.3774 ADP + 52.3774 H+ + 52.3732 Phosphate + 0.751345 Diphosphate